# Metabolic pathways - Helicobacter cinaedi CCUG 18818 = ATCC BAA-847 (part 5 of 5)
KEGG pathway hcb01100
Organism: Helicobacter cinaedi CCUG 18818 = ATCC BAA-847 (Prokaryotes > Bacteria > Campylobacterota > Helicobacter)
Projected from a reference pathway through KEGG orthologs, so not all of it need apply to this organism.

Further reactions
* Tetrahydrofolate <=> 10-Formyltetrahydrofolate. L-Methionyl-tRNA + 10-Formyltetrahydrofolate <=> Tetrahydrofolate + N-Formylmethionyl-tRNA (R03940, EC 2.1.2.9). Catalysed by methionyl-tRNA formyltransferase: HCBAA847_0820, HCBAA847_0837, fmt (HCBAA847_1305).
* Tetrahydrofolate <=> 5,10-Methenyltetrahydrofolate. 5'-Phosphoribosylglycinamide + 5,10-Methenyltetrahydrofolate + H2O <=> 5'-Phosphoribosyl-N-formylglycinamide + Tetrahydrofolate (R04326, EC 2.1.2.2). Catalysed by phosphoribosylglycinamide formyltransferase 1: purN.
* L-Methionine <=> Methanethiol. O-Acetyl-L-homoserine + Methanethiol <=> L-Methionine + Acetate (R00651, EC 2.5.1.49). Catalysed by O-acetylhomoserine (thiol)-lyase: metY (HCBAA847_0268).
* Adenylyl sulfate <=> P1,P4-Bis(5'-adenosyl)tetraphosphate. Adenylyl sulfate + ATP <=> Sulfate + P1,P4-Bis(5'-adenosyl)tetraphosphate (R01618, EC 2.7.7.53). Catalysed by ATP adenylyltransferase: HCBAA847_0696.
* Adenosine <=> Adenine. Adenosine + Orthophosphate <=> Adenine + alpha-D-Ribose 1-phosphate (R01561, EC 2.4.2.1). Catalysed by purine-nucleoside/S-methyl-5'-thioadenosine phosphorylase / adenosine deaminase: HCBAA847_0637.
* AMP <=> Adenine. AMP + Diphosphate <=> Adenine + 5-Phospho-alpha-D-ribose 1-diphosphate (R00190, EC 2.4.2.7). Catalysed by adenine phosphoribosyltransferase: apt (HCBAA847_0723).
* P1,P4-Bis(5'-adenosyl)tetraphosphate <=> ADP. ADP + ATP <=> Orthophosphate + P1,P4-Bis(5'-adenosyl)tetraphosphate (R00126, EC 2.7.7.53). Catalysed by ATP adenylyltransferase: HCBAA847_0696.
* 3',5'-Cyclic AMP <=> AMP. 3',5'-Cyclic AMP + H2O <=> AMP (R00191, EC 3.1.4.17). Catalysed by 3',5'-cyclic-nucleotide phosphodiesterase: HCBAA847_1699.
* dADP <=> dAMP. ATP + dAMP <=> ADP + dADP (R01547, EC 2.7.4.3). Catalysed by adenylate kinase: adk.
* dAMP <=> Deoxyadenosine. dAMP + H2O <=> Deoxyadenosine + Orthophosphate (R02088, EC 3.1.3.5). Catalysed by 5'/3'-nucleotidase: surE.
* Dimethyl sulfone <=> Methanesulfonic acid. Dimethyl sulfone + 2 Reduced FMN + 2 Oxygen <=> Methanesulfonic acid + Formaldehyde + 2 FMN + 2 H2O (R10203, EC 1.14.14.35). Catalysed by dimethylsulfone monooxygenase: HCBAA847_2293.
* 1-(5'-Phosphoribosyl)-5-amino-4-imidazolecarboxamide <=> 5-Amino-4-imidazolecarboxyamide. 1-(5'-Phosphoribosyl)-5-amino-4-imidazolecarboxamide + Diphosphate <=> 5-Amino-4-imidazolecarboxyamide + 5-Phospho-alpha-D-ribose 1-diphosphate (R04378, EC 2.4.2.7). Catalysed by adenine phosphoribosyltransferase: apt.
* Dimethylallyl diphosphate <=> tRNA containing 6-isopentenyladenosine. Dimethylallyl diphosphate + tRNA adenine <=> Diphosphate + tRNA containing 6-isopentenyladenosine (R01122, EC 2.5.1.75). Catalysed by tRNA dimethylallyltransferase: HCBAA847_2064.
* 2-Oxobutanoate <=> Propanoyl-CoA. 2 Oxidized ferredoxin + 2-Oxobutanoate + CoA <=> 2 Reduced ferredoxin + Propanoyl-CoA + CO2 + 2 H+ (R01199, EC 1.2.7.1). Catalysed by pyruvate ferredoxin oxidoreductase alpha subunit: HCBAA847_0405; pyruvate ferredoxin oxidoreductase beta subunit: porB; pyruvate ferredoxin oxidoreductase delta subunit: HCBAA847_0404; pyruvate ferredoxin oxidoreductase gamma subunit: HCBAA847_0403.
* D-Fructose 1-phosphate <=> Glycerone phosphate. D-Fructose 1-phosphate <=> Glycerone phosphate + D-Glyceraldehyde (R02568, EC 4.1.2.13). Catalysed by fructose-bisphosphate aldolase, class II: fba.
* CMP <=> Cytidine. CMP + H2O <=> Cytidine + Orthophosphate (R00511, EC 3.1.3.5). Catalysed by 5'/3'-nucleotidase: surE.
* dCTP <=> dUTP. dCTP + H2O <=> dUTP + Ammonia (R02325, EC 3.5.4.13). Catalysed by dCTP deaminase: HCBAA847_1764.
* dUDP <=> dUMP. ATP + dUMP <=> ADP + dUDP (R02098, EC 2.7.4.9). Catalysed by dTMP kinase: tmk.
* L-Serine <=> Dehydroalanine. L-Serine <=> Dehydroalanine + H2O (R00590, EC 4.3.1.17). Catalysed by L-serine dehydratase: HCBAA847_0685.
* L-Serine <=> 5,10-Methylenetetrahydromethanopterin. L-Serine + 5,6,7,8-Tetrahydromethanopterin <=> 5,10-Methylenetetrahydromethanopterin + Glycine + H2O (R09099, EC 2.1.2.1). Catalysed by glycine hydroxymethyltransferase: glyA.
* Uroporphyrinogen I <=> Coproporphyrinogen I. Uroporphyrinogen I <=> Coproporphyrinogen I + 4 CO2 (R04972, EC 4.1.1.37). Catalysed by uroporphyrinogen decarboxylase: hemE.
* Hydroxyproline <=> L-1-Pyrroline-3-hydroxy-5-carboxylate. Hydroxyproline + NAD+ <=> L-1-Pyrroline-3-hydroxy-5-carboxylate + NADH + H+ (R03291, EC 1.5.1.2). Catalysed by pyrroline-5-carboxylate reductase: proC.
* Hydroxyproline <=> L-1-Pyrroline-3-hydroxy-5-carboxylate. Hydroxyproline + NADP+ <=> L-1-Pyrroline-3-hydroxy-5-carboxylate + NADPH + H+ (R03293, EC 1.5.1.2). Catalysed by pyrroline-5-carboxylate reductase: proC.
* alpha-D-Ribose 1-phosphate <=> D-Ribose 5-phosphate (R01057, EC 5.4.2.2). Catalysed by phosphomannomutase / phosphoglucomutase: glmM_1.
* UMP <=> Uridine. UMP + H2O <=> Uridine + Orthophosphate (R00963, EC 3.1.3.5). Catalysed by 5'/3'-nucleotidase: surE.
* Thiamin diphosphate <=> Thiamin triphosphate. Thiamin diphosphate + ADP <=> Thiamin triphosphate + AMP (R11319, EC 2.7.4.3). Catalysed by adenylate kinase: adk.
* Inositol 1-phosphate <=> myo-Inositol. Inositol 1-phosphate + H2O <=> myo-Inositol + Orthophosphate (R01185, EC 3.1.3.25). Catalysed by myo-inositol-1(or 4)-monophosphatase: suhB.
* 2-Polyprenyl-6-methoxy-1,4-benzoquinone <=> 2-Polyprenyl-3-methyl-6-methoxy-1,4-benzoquinone. 2-Polyprenyl-6-methoxy-1,4-benzoquinone + S-Adenosyl-L-methionine <=> 2-Polyprenyl-3-methyl-6-methoxy-1,4-benzoquinone + S-Adenosyl-L-homocysteine (R08774). Catalysed by demethylmenaquinone methyltransferase / 2-methoxy-6-polyprenyl-1,4-benzoquinol methylase: HCBAA847_1103.
* Links Ubiquinol and Ubiquinone. 2 Ubiquinol + Oxygen + 4 H+ <=> 2 Ubiquinone + 2 H2O + 4 H+ (R11325, EC 7.1.1.7). Catalysed by cytochrome bd ubiquinol oxidase subunit I: cydA (HCBAA847_0056); cytochrome bd ubiquinol oxidase subunit II: cydB (HCBAA847_0057).
* meso-2,6-Diaminoheptanedioate <=> UDP-N-acetylmuramoyl-L-alanyl-gamma-D-glutamyl-meso-2,6-diaminopimelate. ATP + UDP-N-acetylmuramoyl-L-alanyl-D-glutamate + meso-2,6-Diaminoheptanedioate <=> ADP + Orthophosphate + UDP-N-acetylmuramoyl-L-alanyl-gamma-D-glutamyl-meso-2,6-diaminopimelate (R02788, EC 6.3.2.13). Catalysed by UDP-N-acetylmuramoyl-L-alanyl-D-glutamate--2,6-diaminopimelate ligase: HCBAA847_1060.
* UDP-N-acetylmuramoyl-L-alanyl-gamma-D-glutamyl-meso-2,6-diaminopimelate <=> UDP-N-acetylmuramoyl-L-alanyl-D-glutamyl-6-carboxy-L-lysyl-D-alanyl-D-alanine. ATP + UDP-N-acetylmuramoyl-L-alanyl-gamma-D-glutamyl-meso-2,6-diaminopimelate + D-Alanyl-D-alanine <=> ADP + Orthophosphate + UDP-N-acetylmuramoyl-L-alanyl-D-glutamyl-6-carboxy-L-lysyl-D-alanyl-D-alanine (R04617, EC 6.3.2.10). Catalysed by UDP-N-acetylmuramoyl-tripeptide--D-alanyl-D-alanine ligase: HCBAA847_0695.
* UDP-N-acetylmuramoyl-L-alanyl-D-glutamyl-6-carboxy-L-lysyl-D-alanyl-D-alanine <=> Undecaprenyl-diphospho-N-acetylmuramoyl-L-alanyl-D-glutamyl-meso-2,6-diaminopimeloyl-D-alanyl-D-alanine. UDP-N-acetylmuramoyl-L-alanyl-D-glutamyl-6-carboxy-L-lysyl-D-alanyl-D-alanine + di-trans,poly-cis-Undecaprenyl phosphate <=> UMP + Undecaprenyl-diphospho-N-acetylmuramoyl-L-alanyl-D-glutamyl-meso-2,6-diaminopimeloyl-D-alanyl-D-alanine (R05630, EC 2.7.8.13). Catalysed by phospho-N-acetylmuramoyl-pentapeptide-transferase: HCBAA847_0033.
* Undecaprenyl-diphospho-N-acetylmuramoyl-L-alanyl-D-glutamyl-meso-2,6-diaminopimeloyl-D-alanyl-D-alanine <=> Undecaprenyl-diphospho-N-acetylmuramoyl-(N-acetylglucosamine)-L-alanyl-D-glutamyl-meso-2,6-diaminopimeloyl-D-alanyl-D-alanine. Undecaprenyl-diphospho-N-acetylmuramoyl-L-alanyl-D-glutamyl-meso-2,6-diaminopimeloyl-D-alanyl-D-alanine + UDP-N-acetyl-alpha-D-glucosamine <=> Undecaprenyl-diphospho-N-acetylmuramoyl-(N-acetylglucosamine)-L-alanyl-D-glutamyl-meso-2,6-diaminopimeloyl-D-alanyl-D-alanine + UDP (R05032, EC 2.4.1.227). Catalysed by UDP-N-acetylglucosamine--N-acetylmuramyl-(pentapeptide) pyrophosphoryl-undecaprenol N-acetylglucosamine transferase: murG (HCBAA847_0196).
* 3-Hydroxyanthranilate <=> Cinnavalininate. 2 3-Hydroxyanthranilate + 4 Oxygen <=> Cinnavalininate + 2 Superoxide + 2 Hydrogen peroxide + 2 H+ (R02670, EC 1.11.1.6). Catalysed by catalase: katA (HCBAA847_0215), HCBAA847_0874.
* Nicotinate D-ribonucleotide <=> Nicotinate D-ribonucleoside. Nicotinate D-ribonucleotide + H2O <=> Nicotinate D-ribonucleoside + Orthophosphate (R03346, EC 3.1.3.5). Catalysed by 5'/3'-nucleotidase: surE.
* NAD+ <=> NADP+. ATP + NAD+ <=> ADP + NADP+ (R00104, EC 2.7.1.23). Catalysed by NAD+ kinase: HCBAA847_2176.
* dGDP <=> dGMP. ATP + dGMP <=> ADP + dGDP (R02090, EC 2.7.4.8). Catalysed by guanylate kinase: gmk.
* L-Alanine <=> D-Alanine (R00401, EC 5.1.1.1). Catalysed by alanine racemase: alr (HCBAA847_0509).
* Formate <=> CO2. Formate + NAD+ <=> H+ + CO2 + NADH (R00519, EC 1.17.1.9). Catalysed by formate dehydrogenase major subunit: HCBAA847_0624; formate dehydrogenase iron-sulfur subunit: fdhB (HCBAA847_0625); formate dehydrogenase subunit gamma: fdhC (HCBAA847_0626), HCBAA847_2286.
* Indole <=> L-Tryptophan. L-Serine + Indole <=> L-Tryptophan + H2O (R00674, EC 4.2.1.20). Catalysed by tryptophan synthase alpha chain: trpA; tryptophan synthase beta chain: trpB.
* O-Phospho-L-serine <=> L-Cysteine. O-Phospho-L-serine + Hydrogen sulfide <=> L-Cysteine + Orthophosphate (R07274, EC 2.5.1.47). Catalysed by cysteine synthase: cysK_2, cysK_1.
* Thymidine <=> dTMP. dTMP + H2O <=> Thymidine + Orthophosphate (R01569, EC 3.1.3.5). Catalysed by 5'/3'-nucleotidase: surE.
* 7,8-Diaminononanoate <=> 8-Amino-7-(carboxyamino)nonanoate. 7,8-Diaminononanoate + CO2 <=> 8-Amino-7-(carboxyamino)nonanoate (R12933, EC 6.3.3.3). Catalysed by dethiobiotin synthetase: HCBAA847_2294.
* Biotin <=> Biotinyl-5'-AMP. ATP + Biotin <=> Diphosphate + Biotinyl-5'-AMP (R01074, EC 6.3.4.15). Catalysed by BirA family transcriptional regulator, biotin operon repressor / biotin---[acetyl-CoA-carboxylase] ligase: birA (HCBAA847_1306).
* Biotinyl-5'-AMP <=> Holo-[carboxylase]. Biotinyl-5'-AMP + Apo-[carboxylase] <=> AMP + Holo-[carboxylase] (R05145, EC 6.3.4.15). Catalysed by BirA family transcriptional regulator, biotin operon repressor / biotin---[acetyl-CoA-carboxylase] ligase: birA.
* HCO3- <=> CO2. HCO3- + H+ <=> CO2 + H2O (R10092, EC 4.2.1.1). Catalysed by carbonic anhydrase: icfA (HCBAA847_1145).
* Reduced FMN <=> Prenylated FMNH2. Dimethylallyl phosphate + Reduced FMN <=> Prenylated FMNH2 + Orthophosphate (R11225, EC 2.5.1.129). Catalysed by flavin prenyltransferase: ubiD.
* Trimethylamine <=> Trimethylamine N-oxide. Trimethylamine + 2 Ferricytochrome c + H2O <=> Trimethylamine N-oxide + 2 Ferrocytochrome c + 2 H+ (R02560, EC 1.7.2.3). Catalysed by trimethylamine-N-oxide reductase (cytochrome c): bisC (HCBAA847_2132).
* Molybdoenzyme molybdenum cofactor <=> Guanylyl molybdenum cofactor. Molybdoenzyme molybdenum cofactor + GTP <=> Guanylyl molybdenum cofactor + Diphosphate (R11581, EC 2.7.7.77). Catalysed by molybdenum cofactor guanylyltransferase: HCBAA847_0070.
* Propanoate <=> Propanoyl-CoA. ATP + Propanoate + CoA <=> AMP + Diphosphate + Propanoyl-CoA (R00925, EC 6.2.1.17). Catalysed by propionyl-CoA synthetase: HCBAA847_1787.
* Propanoate <=> Propanoyl phosphate. ATP + Propanoate <=> ADP + Propanoyl phosphate (R01353, EC 2.7.2.1). Catalysed by acetate kinase: ackA.
* myo-Inositol 4-phosphate <=> myo-Inositol. myo-Inositol 4-phosphate + H2O <=> myo-Inositol + Orthophosphate (R01186, EC 3.1.3.25). Catalysed by myo-inositol-1(or 4)-monophosphatase: suhB.
* Agmatine <=> N-Carbamoylputrescine. Agmatine + H2O <=> N-Carbamoylputrescine + Ammonia (R01416, EC 3.5.3.12). Catalysed by agmatine deiminase: HCBAA847_1033.
* N-Carbamoylputrescine <=> Putrescine. N-Carbamoylputrescine + H2O <=> Putrescine + CO2 + Ammonia (R01152, EC 3.5.1.53). Catalysed by N-carbamoylputrescine amidase: HCBAA847_0545.
* Agmatine <=> N1-[(S)-3-amino-3-carboxypropyl]agmatine. N1-[(S)-3-amino-3-carboxypropyl]agmatine + NADP+ + H2O <=> Agmatine + L-Aspartate 4-semialdehyde + NADPH + H+ (R13291, EC 1.5.1.55). Catalysed by carboxyaminopropylagmatine dehydrogenase: HCBAA847_0060.
* N1-[(S)-3-amino-3-carboxypropyl]agmatine <=> N1-(3-Aminopropyl)agmatine. N1-[(S)-3-amino-3-carboxypropyl]agmatine <=> N1-(3-Aminopropyl)agmatine + CO2 (R13284, EC 4.1.1.127). Catalysed by carboxyaminopropylagmatine decarboxylase: nspC (HCBAA847_0357).
* UDP-L-arabinose <=> UDP-L-arabinofuranose (R09009, EC 5.4.99.9). Catalysed by UDP-galactopyranose mutase: HCBAA847_0661.
* sn-Glycerol 3-phosphate <=> Glycerone phosphate. sn-Glycerol 3-phosphate + NAD+ <=> Glycerone phosphate + NADH + H+ (R00842, EC 1.1.1.94). Catalysed by glycerol-3-phosphate dehydrogenase (NAD(P)+): HCBAA847_1917.
* sn-Glycerol 3-phosphate <=> Glycerone phosphate. sn-Glycerol 3-phosphate + NADP+ <=> Glycerone phosphate + NADPH + H+ (R00844, EC 1.1.1.94). Catalysed by glycerol-3-phosphate dehydrogenase (NAD(P)+): HCBAA847_1917.
* sn-Glycerol 3-phosphate <=> 1-Acyl-sn-glycerol 3-phosphate. Acyl phosphate + sn-Glycerol 3-phosphate <=> 1-Acyl-sn-glycerol 3-phosphate + Orthophosphate (R12241, EC 2.3.1.275). Catalysed by acyl phosphate:glycerol-3-phosphate acyltransferase: HCBAA847_0201.
* 1-Organyl-2-lyso-sn-glycero-3-phosphocholine <=> 1-Radyl-2-acyl-sn-glycero-3-phosphocholine. 1-Radyl-2-acyl-sn-glycero-3-phosphocholine + H2O <=> 1-Organyl-2-lyso-sn-glycero-3-phosphocholine + Carboxylate (R07387, EC 3.1.1.4). Catalysed by phospholipase A1/A2: pldA.
* 1,2-Diacyl-sn-glycerol <=> Phosphatidate. ATP + 1,2-Diacyl-sn-glycerol <=> ADP + Phosphatidate (R02240, EC 2.7.1.107). Catalysed by diacylglycerol kinase (ATP): dgkA (HCBAA847_0633).
* CDP-diacylglycerol <=> Phosphatidylglycerophosphate. CDP-diacylglycerol + sn-Glycerol 3-phosphate <=> CMP + Phosphatidylglycerophosphate (R01801, EC 2.7.8.5). Catalysed by CDP-diacylglycerol---glycerol-3-phosphate 3-phosphatidyltransferase: HCBAA847_0879.
* Phosphatidylglycerophosphate <=> Phosphatidylglycerol. Phosphatidylglycerophosphate + H2O <=> Phosphatidylglycerol + Orthophosphate (R02029, EC 3.1.3.27). Catalysed by phosphatidylglycerophosphatase A: pgpA (HCBAA847_1798).
* Cardiolipin <=> Phosphatidylglycerol. Phosphatidylglycerol + Phosphatidylethanolamine <=> Cardiolipin + Ethanolamine (R11062, EC 2.7.8.-). Catalysed by cardiolipin synthase C: HCBAA847_2108.
* D-Glucose 6-phosphate <=> D-Fructose 6-phosphate (R00771, EC 5.3.1.9). Catalysed by glucose-6-phosphate isomerase: pgi.
* Cys-Gly <=> Glycine + L-Cysteine. Cys-Gly + H2O <=> L-Cysteine + Glycine (R00899, EC 3.4.11.1, 3.4.13.-). Catalysed by leucyl aminopeptidase: pepA (HCBAA847_0725); dipeptidase D: HCBAA847_2079.
* R-S-Cysteinylglycine <=> S-Substituted L-cysteine. R-S-Cysteinylglycine + H2O <=> S-Substituted L-cysteine + Glycine (R04951, EC 3.4.11.1, 3.4.13.-). Catalysed by leucyl aminopeptidase: pepA; dipeptidase D: HCBAA847_2079.
* L-Fuculose 1-phosphate <=> Glycerone phosphate. L-Fuculose 1-phosphate <=> Glycerone phosphate + (S)-Lactaldehyde (R02262, EC 4.1.2.17). Catalysed by L-fuculose-phosphate aldolase: HCBAA847_2078.
* Nitroalkane <=> Nitrite. Ethylnitronate + Oxygen + Reduced FMN <=> Acetaldehyde + Nitrite + FMN + H2O (R00025, EC 1.13.12.16). Catalysed by nitronate monooxygenase: npd (HCBAA847_0367).
* L-Asparagine <=> L-Aspartate. L-Asparagine + H2O <=> L-Aspartate + Ammonia (R00485, EC 3.5.1.1). Catalysed by L-asparaginase: ansB (HCBAA847_0213).
* ITP <=> IMP. ITP + H2O <=> IMP + Diphosphate (R00720, EC 3.6.1.66). Catalysed by XTP/dITP diphosphohydrolase: HCBAA847_1040.
* ITP <=> IDP. ATP + IDP <=> ADP + ITP (R00722, EC 2.7.4.6). Catalysed by nucleoside-diphosphate kinase: ndk.
* Ethanol <=> Acetaldehyde. Ethanol + NADP+ <=> Acetaldehyde + NADPH + H+ (R00746, EC 1.1.1.2). Catalysed by alcohol dehydrogenase (NADP+): HCBAA847_0027.
* O-Acetyl-L-homoserine <=> L-Homocysteine. O-Acetyl-L-homoserine + Hydrogen sulfide <=> L-Homocysteine + Acetate (R01287, EC 2.5.1.49). Catalysed by O-acetylhomoserine (thiol)-lyase: metY.
* 2-Oxosuccinamate <=> Oxaloacetate. 2-Oxosuccinamate + H2O <=> Oxaloacetate + Ammonia (R00348, EC 3.5.1.3). Catalysed by omega-amidase: HCBAA847_0334.
* Acyl-[acyl-carrier protein] <=> trans-2,3-Dehydroacyl-[acyl-carrier protein]. Acyl-[acyl-carrier protein] + NADP+ <=> trans-2,3-Dehydroacyl-[acyl-carrier protein] + NADPH + H+ (R01404, EC 1.3.1.10). Catalysed by enoyl-[acyl-carrier protein] reductase I: HCBAA847_2187.
* Deoxycytidine <=> dCMP. dCMP + H2O <=> Deoxycytidine + Orthophosphate (R01664, EC 3.1.3.5). Catalysed by 5'/3'-nucleotidase: surE.
* (R)-S-Lactoylglutathione <=> (R)-Lactate. (R)-S-Lactoylglutathione + H2O <=> Glutathione + (R)-Lactate (R01736, EC 3.1.2.6). Catalysed by hydroxyacylglutathione hydrolase: ycbL (HCBAA847_1724).
* O-Acetyl-L-homoserine <=> L-Homoserine. Acetyl-CoA + L-Homoserine <=> CoA + O-Acetyl-L-homoserine (R01776, EC 2.3.1.31). Catalysed by homoserine O-succinyltransferase/O-acetyltransferase: HCBAA847_0269.
* O-Acetyl-L-homoserine <=> L-Homocysteine. O-Acetyl-L-homoserine + Thiosulfate + Thioredoxin + H+ <=> L-Homocysteine + Sulfite + Thioredoxin disulfide + Acetate (R02026). Catalysed by O-acetylhomoserine (thiol)-lyase: metY.
* Arachidonate <=> Phosphatidylcholine. Phosphatidylcholine + H2O <=> 1-Acyl-sn-glycero-3-phosphocholine + Arachidonate (R01317, EC 3.1.1.4). Catalysed by phospholipase A1/A2: pldA.
* Nicotinamide-beta-riboside <=> Nicotinamide D-ribonucleotide. Nicotinamide D-ribonucleotide + H2O <=> Nicotinamide-beta-riboside + Orthophosphate (R02323, EC 3.1.3.5). Catalysed by 5'/3'-nucleotidase: surE.
* Nicotinamide D-ribonucleotide <=> NAD+. ATP + Nicotinamide D-ribonucleotide <=> Diphosphate + NAD+ (R00137, EC 2.7.7.18). Catalysed by nicotinate-nucleotide adenylyltransferase: HCBAA847_0533.
* Nicotinamide D-ribonucleotide <=> Nicotinate D-ribonucleotide. Nicotinamide D-ribonucleotide + H2O <=> Nicotinate D-ribonucleotide + Ammonia (R02322, EC 3.5.1.42). Catalysed by nicotinamide-nucleotide amidase: HCBAA847_0204.
* Deoxyuridine <=> dUMP. dUMP + H2O <=> Deoxyuridine + Orthophosphate (R02102, EC 3.1.3.5). Catalysed by 5'/3'-nucleotidase: surE.
* beta-D-Fructose 6-phosphate <=> alpha-D-Glucose 6-phosphate. alpha-D-Glucose 6-phosphate <=> beta-D-Fructose 6-phosphate (R02740, EC 5.3.1.9). Catalysed by glucose-6-phosphate isomerase: pgi.
* 3-Oxoacyl-[acyl-carrier protein] <=> (3R)-3-Hydroxyacyl-[acyl-carrier protein]. (3R)-3-Hydroxyacyl-[acyl-carrier protein] + NADP+ <=> 3-Oxoacyl-[acyl-carrier protein] + NADPH + H+ (R02767, EC 1.1.1.100). Catalysed by 3-oxoacyl-[acyl-carrier protein] reductase: HCBAA847_0016, fabG, HCBAA847_0835.
* (3R)-3-Hydroxyacyl-[acyl-carrier protein] <=> trans-2,3-Dehydroacyl-[acyl-carrier protein]. (3R)-3-Hydroxyacyl-[acyl-carrier protein] <=> trans-2,3-Dehydroacyl-[acyl-carrier protein] + H2O (R10208, EC 4.2.1.59). Catalysed by 3-hydroxyacyl-[acyl-carrier-protein] dehydratase: fabZ, HCBAA847_0013.
* UDP-N-acetylmuramoyl-L-alanine <=> UDP-N-acetylmuramoyl-L-alanyl-D-glutamate. ATP + UDP-N-acetylmuramoyl-L-alanine + D-Glutamate <=> ADP + Orthophosphate + UDP-N-acetylmuramoyl-L-alanyl-D-glutamate (R02783, EC 6.3.2.9). Catalysed by UDP-N-acetylmuramoylalanine--D-glutamate ligase: HCBAA847_0032.
* UDP-N-acetylmuramoyl-L-alanyl-gamma-D-glutamyl-L-lysine <=> UDPMurNAc(oyl-L-Ala-D-gamma-Glu-L-Lys-D-Ala-D-Ala). ATP + UDP-N-acetylmuramoyl-L-alanyl-gamma-D-glutamyl-L-lysine + D-Alanyl-D-alanine <=> ADP + Orthophosphate + UDPMurNAc(oyl-L-Ala-D-gamma-Glu-L-Lys-D-Ala-D-Ala) (R04573, EC 6.3.2.10). Catalysed by UDP-N-acetylmuramoyl-tripeptide--D-alanyl-D-alanine ligase: HCBAA847_0695.
* UDPMurNAc(oyl-L-Ala-D-gamma-Glu-L-Lys-D-Ala-D-Ala) <=> MurAc(oyl-L-Ala-D-gamma-Glu-L-Lys-D-Ala-D-Ala)-diphospho-undecaprenol. UDPMurNAc(oyl-L-Ala-D-gamma-Glu-L-Lys-D-Ala-D-Ala) + di-trans,poly-cis-Undecaprenyl phosphate <=> UMP + MurAc(oyl-L-Ala-D-gamma-Glu-L-Lys-D-Ala-D-Ala)-diphospho-undecaprenol (R05629, EC 2.7.8.13). Catalysed by phospho-N-acetylmuramoyl-pentapeptide-transferase: HCBAA847_0033.
* MurAc(oyl-L-Ala-D-gamma-Glu-L-Lys-D-Ala-D-Ala)-diphospho-undecaprenol <=> Undecaprenyl-diphospho-N-acetylmuramoyl-(N-acetylglucosamine)-L-alanyl-gamma-D-glutamyl-L-lysyl-D-alanyl-D-alanine. MurAc(oyl-L-Ala-D-gamma-Glu-L-Lys-D-Ala-D-Ala)-diphospho-undecaprenol + UDP-N-acetyl-alpha-D-glucosamine <=> Undecaprenyl-diphospho-N-acetylmuramoyl-(N-acetylglucosamine)-L-alanyl-gamma-D-glutamyl-L-lysyl-D-alanyl-D-alanine + UDP (R05662, EC 2.4.1.227). Catalysed by UDP-N-acetylglucosamine--N-acetylmuramyl-(pentapeptide) pyrophosphoryl-undecaprenol N-acetylglucosamine transferase: murG.
* XTP <=> Xanthosine 5'-phosphate. XTP + H2O <=> Xanthosine 5'-phosphate + Diphosphate (R02720, EC 3.6.1.66). Catalysed by XTP/dITP diphosphohydrolase: HCBAA847_1040.
* Pantetheine <=> Pantetheine 4'-phosphate. ATP + Pantetheine <=> ADP + Pantetheine 4'-phosphate (R02971, EC 2.7.1.33). Catalysed by type III pantothenate kinase: HCBAA847_1266.
* UDP-N-acetylmuramoyl-L-alanine <=> UDP-N-acetylmuramate. ATP + UDP-N-acetylmuramate + L-Alanine <=> ADP + Orthophosphate + UDP-N-acetylmuramoyl-L-alanine (R03193, EC 6.3.2.8). Catalysed by UDP-N-acetylmuramate--alanine ligase: murC (HCBAA847_1754).
* 3'-AMP <=> Adenosine. 3'-AMP + H2O <=> Adenosine + Orthophosphate (R01562, EC 3.1.3.6). Catalysed by 5'/3'-nucleotidase: surE.
* 3'-UMP <=> Uridine. 3'-UMP + H2O <=> Uridine + Orthophosphate (R01877, EC 3.1.3.6). Catalysed by 5'/3'-nucleotidase: surE.
* Carbamate <=> Carbamoyl phosphate. ATP + Carbamate <=> ADP + Carbamoyl phosphate (R01395, EC 6.3.5.5). Catalysed by carbamoyl-phosphate synthase large subunit: HCBAA847_0816, HCBAA847_0892; carbamoyl-phosphate synthase small subunit: carA.
* D-Allose 6-phosphate <=> D-Allulose 6-phosphate (R09030, EC 5.3.1.6). Catalysed by ribose 5-phosphate isomerase B: rpiB.
* Hydrogen selenide <=> Selenophosphoric acid. ATP + Hydrogen selenide + H2O <=> AMP + Selenophosphoric acid + Orthophosphate (R03595, EC 2.7.9.3). Catalysed by selenide, water dikinase: selD (HCBAA847_1089).
* Selenophosphoric acid <=> L-Selenocysteinyl-tRNA(Sec). L-Seryl-tRNA(Sec) + Selenophosphoric acid <=> L-Selenocysteinyl-tRNA(Sec) + Orthophosphate (R08219, EC 2.9.1.1). Catalysed by L-seryl-tRNA(Ser) seleniumtransferase: selA (HCBAA847_1887).
* Linoleate <=> Phosphatidylcholine. Phosphatidylcholine + H2O <=> 1-Acyl-sn-glycero-3-phosphocholine + Linoleate (R07064, EC 3.1.1.4). Catalysed by phospholipase A1/A2: pldA.
* 3'-CMP <=> Cytidine. 3'-CMP + H2O <=> Cytidine + Orthophosphate (R02370, EC 3.1.3.6). Catalysed by 5'/3'-nucleotidase: surE.
* L-Selenocystathionine <=> Selenohomocysteine. L-Selenocystathionine + H2O <=> Selenohomocysteine + Ammonia + Pyruvate (R04941, EC 4.4.1.13). Catalysed by cysteine-S-conjugate beta-lyase: HCBAA847_0795.
* Selenohomocysteine <=> L-Selenomethionine. Selenohomocysteine + 5-Methyltetrahydropteroyltri-L-glutamate <=> L-Selenomethionine + Tetrahydropteroyltri-L-glutamate (R09365, EC 2.1.1.14). Catalysed by 5-methyltetrahydropteroyltriglutamate--homocysteine methyltransferase: HCBAA847_1945.
* L-Selenomethionine <=> Selenomethionyl-tRNA(Met). ATP + L-Selenomethionine + tRNA(Met) <=> AMP + Diphosphate + Selenomethionyl-tRNA(Met) (R04773, EC 6.1.1.10). Catalysed by methionyl-tRNA synthetase: metG (HCBAA847_0444).
* Guanosine 3'-phosphate <=> Guanosine. Guanosine 3'-phosphate + H2O <=> Guanosine + Orthophosphate (R02148, EC 3.1.3.6). Catalysed by 5'/3'-nucleotidase: surE.
* 1-(1-Alkenyl)-sn-glycero-3-phosphoethanolamine <=> O-1-Alk-1-enyl-2-acyl-sn-glycero-3-phosphoethanolamine. O-1-Alk-1-enyl-2-acyl-sn-glycero-3-phosphoethanolamine + H2O <=> 1-(1-Alkenyl)-sn-glycero-3-phosphoethanolamine + Carboxylate (R07379, EC 3.1.1.4). Catalysed by phospholipase A1/A2: pldA.
* L-Allothreonine <=> L-2-Amino-3-oxobutanoic acid. L-Allothreonine + NADP+ <=> L-2-Amino-3-oxobutanoic acid + NADPH + H+ (R10851, EC 1.1.1.381). Catalysed by 3-hydroxy acid dehydrogenase / malonic semialdehyde reductase: HCBAA847_1821.
* (S)-2-Aminobutanoate <=> 2-Oxobutanoate. (S)-2-Aminobutanoate + 2-Oxoglutarate <=> 2-Oxobutanoate + L-Glutamate (R10991, EC 2.6.1.42). Catalysed by branched-chain amino acid aminotransferase: ilvE.
* Acyl-[acyl-carrier protein] <=> Acyl phosphate. Acyl-[acyl-carrier protein] + Orthophosphate <=> Acyl phosphate + Acyl-carrier protein (R12240, EC 2.3.1.274). Catalysed by phosphate acyltransferase: plsX (HCBAA847_2095).
* Acyl-[acyl-carrier protein] + Malonyl-[acyl-carrier protein] <=> 3-Oxoacyl-[acyl-carrier protein] + CO2 + Acyl-carrier protein (R02768, EC 2.3.1.179). Catalysed by 3-oxoacyl-[acyl-carrier-protein] synthase II: fabF.

Other genes on the map
* fixN (HCBAA847_2236): cb-type cytochrome [K00404; EC 7.1.1.9]
* fixO (HCBAA847_2235): cb-type cytochrome [K00405]
* fixP (HCBAA847_2233): cb-type cytochrome [K00406]
* fixQ (HCBAA847_2234): cb-type cytochrome [K00407]
* HCBAA847_0083: ubiquinol cytochrome c oxidoreductase [K00411; EC 7.1.1.8]
* HCBAA847_0084: ubiquinol cytochrome c oxidoreductase [K00412]
* HCBAA847_0085: ubiquinol cytochrome c oxidoreductase [K00413]
* atpB (HCBAA847_0488): F0F1 ATP synthase subunit [K02108]
* atpF (HCBAA847_1309): F0F1 ATP synthase subunit B' [K02109]
* atpF' (HCBAA847_1310): F0F1 ATP synthase subunit [K02109]
* atpE (HCBAA847_0344): F0F1 ATP synthase subunit [K02110]
* atpA (HCBAA847_1312): F0F1 ATP synthase subunit alpha [K02111; EC 7.1.2.2, 7.2.2.1]
* atpD (HCBAA847_1314): F0F1 ATP synthase subunit beta [K02112; EC 7.1.2.2, 7.2.2.1]
* atpH (HCBAA847_1311): F0F1 ATP synthase subunit delta [K02113]
* atpC (HCBAA847_1315): F0F1 ATP synthase subunit epsilon [K02114]
* atpG (HCBAA847_1313): F0F1 ATP synthase subunit gamma [K02115]
* HCBAA847_0136: lipopolysaccharide heptosyltransferase [K02841; EC 2.4.99.23]
* HCBAA847_0994: ADP-heptose-LPS heptosyltransferase II [K02843; EC 2.4.99.24]
* HCBAA847_1217: glycosyl transferase family 9 [K02843; EC 2.4.99.24]
* HCBAA847_1188: penicillin-binding protein [K03587; EC 3.4.16.4]
* ndh (HCBAA847_2252): NADH dehydrogenase [K03885; EC 1.6.5.9]
* pbpA (HCBAA847_2011): penicillin-binding protein [K05366; EC 2.4.99.28, 3.4.16.4]
* HCBAA847_0459: penicillin-binding protein 1C [K05367; EC 2.4.99.28]
* HCBAA847_2216: penicillin-binding protein [K05515; EC 3.4.16.4]
* HCBAA847_0510: cytochrome c553 [K08738]

Modules complete in this genome
* Valine/isoleucine biosynthesis, pyruvate => valine / 2-oxobutanoate => isoleucine (M00019)
* Cysteine biosynthesis, serine => cysteine (M00021)
* Shikimate pathway, phosphoenolpyruvate + erythrose-4P => chorismate (M00022)
* Tryptophan biosynthesis, chorismate => tryptophan (M00023)
* Histidine biosynthesis, PRPP => histidine (M00026)
* Ornithine biosynthesis, glutamate => ornithine (M00028)
* Adenine ribonucleotide biosynthesis, IMP => ADP,ATP (M00049)
* Guanine ribonucleotide biosynthesis, IMP => GDP,GTP (M00050)
* Pyrimidine ribonucleotide biosynthesis, UMP => UDP/UTP,CDP/CTP (M00052)
* Cytochrome c oxidase, cbb3-type (M00156)
* Deoxyribonucleotide biosynthesis, ADP/GDP/CDP/UDP => dATP/dGTP/dCTP/dUTP (M00053)
* CMP-KDO biosynthesis, ribulose-5P => CMP-KDO (M00063)
* ADP-LDmanHep biosynthesis, sedoheptulose-7P => ADP-LDmanHep (M00064)
* NADH:quinone oxidoreductase, prokaryotes (M00144)
* Citrate cycle, first carbon oxidation, oxaloacetate => 2-oxoglutarate (M00010)
* PRPP biosynthesis, ribose-5P => PRPP (M00005)
* NAD biosynthesis, aspartate => quinolinate => NAD (M00115)
* Proline biosynthesis, glutamate => proline (M00015)
* Lysine biosynthesis, succinyl-DAP pathway, aspartate => lysine (M00016)
* Threonine biosynthesis, aspartate => homoserine => threonine (M00018)
* Coenzyme A biosynthesis, pantothenate => CoA (M00120)
* Heme biosynthesis, plants and bacteria, glutamate => heme (M00121)
* Biotin biosynthesis, pimeloyl-ACP/CoA => biotin (M00123)
* Cytochrome bc1 complex respiratory unit (M00151)
* Dissimilatory nitrate reduction, nitrate => ammonia (M00530)
* Isoleucine biosynthesis, threonine => 2-oxobutanoate => isoleucine (M00570)
* Pimeloyl-ACP biosynthesis, BioC-BioH pathway, malonyl-ACP => pimeloyl-ACP (M00572)
* F-type ATPase, prokaryotes and chloroplasts (M00157)
* Phosphate acetyltransferase-acetate kinase pathway, acetyl-CoA => acetate (M00579)
* Leucine biosynthesis, 2-oxoisovalerate => 2-oxoisocaproate (M00432)
* Fatty acid biosynthesis, elongation (M00083)
* CAM (Crassulacean acid metabolism), dark (M00168)
* Pyruvate oxidation, pyruvate => acetyl-CoA (M00307)
* Phosphatidylethanolamine (PE) biosynthesis, PA => PS => PE (M00093)
* Arginine biosynthesis, ornithine => arginine (M00844)
* Molybdenum cofactor biosynthesis, GTP => molybdenum cofactor (M00880)
* Menaquinone biosynthesis, modified futalosine pathway (M00931)
* Pyrimidine deoxyribonucleotide biosynthesis, UDP => dTTP (M00938)
* UDP-GlcNAc biosynthesis, prokaryotes, Fru-6P => UDP-GlcNAc (M00909)
* UDP-MurNAc biosynthesis, Fru-6P => UDP-MurNAc (M00995)
* GDP-L-Fuc biosynthesis, GDP-Man => GDP-L-Fuc (M01016)
* UDP-Galf biosynthesis, UDP-Glc => UDP-Galf (M01004)

Related pathways
* Glycolysis / Gluconeogenesis; Citrate cycle (TCA cycle); Pentose phosphate pathway; Pentose and glucuronate interconversions; Fructose and mannose metabolism; Galactose metabolism; Fatty acid biosynthesis; Fatty acid degradation; Secondary bile acid biosynthesis; Ubiquinone and other terpenoid-quinone biosynthesis; Oxidative phosphorylation; Arginine biosynthesis; Purine metabolism; Pyrimidine metabolism; Alanine, aspartate and glutamate metabolism; Glycine, serine and threonine metabolism; Monobactam biosynthesis; Cysteine and methionine metabolism; Valine, leucine and isoleucine degradation; Valine, leucine and isoleucine biosynthesis; Lysine biosynthesis; Arginine and proline metabolism; Carbapenem biosynthesis; Histidine metabolism; Tyrosine metabolism; Phenylalanine metabolism; Phenylalanine, tyrosine and tryptophan biosynthesis; Novobiocin biosynthesis; beta-Alanine metabolism; Taurine and hypotaurine metabolism; Selenocompound metabolism; Cyanoamino acid metabolism; D-Amino acid metabolism; Glutathione metabolism; Starch and sucrose metabolism; Amino sugar and nucleotide sugar metabolism; Streptomycin biosynthesis; Lipopolysaccharide biosynthesis; O-Antigen nucleotide sugar biosynthesis; Exopolysaccharide biosynthesis; Peptidoglycan biosynthesis; Glycerolipid metabolism; Inositol phosphate metabolism; Glycerophospholipid metabolism; Ether lipid metabolism; alpha-Linolenic acid metabolism; Pyruvate metabolism; Aminobenzoate degradation; Glyoxylate and dicarboxylate metabolism; Propanoate metabolism; Butanoate metabolism; C5-Branched dibasic acid metabolism; One carbon pool by folate; Methane metabolism; Thiamine metabolism; Riboflavin metabolism; Vitamin B6 metabolism; Nicotinate and nicotinamide metabolism; Pantothenate and CoA biosynthesis; Biotin metabolism; Folate biosynthesis; Porphyrin metabolism; Terpenoid backbone biosynthesis; Nitrogen metabolism; Sulfur metabolism; Biosynthesis of various antibiotics; Biosynthesis of various plant secondary metabolites
